tRNA charging in an organism or community that the file does not name
Subsystem of iECBD_1354 (pascalaldo/bigg_models_data), a genome-scale metabolic model of an organism or community that the file does not name. It holds 22 reactions and 24 genes.
The model file names no subsystems; reactions are grouped by the subsystem or pathway that their identifiers have in BiGG, VMH, KEGG or MetaCyc, so a group may be only a fragment of its pathway.

1. Alanyl-tRNA synthetase, EC 6.1.1.7
   L-Alanine + ATP + tRNA(Ala) => L-Alanyl-tRNA(Ala) + AMP + Diphosphate  (cytosol)
   Genes: ECBD_1028

2. Arginyl-tRNA synthetase, EC 6.1.1.19
   L-Arginine + ATP + tRNA(Arg) => AMP + L-Arginyl-tRNA(Arg) + Diphosphate  (cytosol)
   Genes: ECBD_1762

3. Asparaginyl-tRNA synthetase, EC 6.1.1.22
   L-Asparagine + ATP + tRNA(Asn) => AMP + L-Asparaginyl-tRNA(Asn) + Diphosphate  (cytosol)
   Genes: ECBD_2665

4. Aspartyl-tRNA synthetase, EC 6.1.1.12, 6.1.1.23
   L-Aspartate + ATP + tRNA(Asp) => AMP + L-Aspartyl-tRNA(Asp) + Diphosphate  (cytosol)
   Genes: ECBD_1772

5. Cysteinyl-tRNA synthetase, EC 6.1.1.15, 6.1.1.16
   ATP + L-Cysteine + tRNA(Cys) => AMP + L-Cysteinyl-tRNA(Cys) + Diphosphate  (cytosol)
   Genes: ECBD_3132

6. Glutaminyl-tRNA synthetase, EC 6.1.1.18
   ATP + L-Glutamine + tRNA(Gln) => AMP + L-Glutaminyl-tRNA(Gln) + Diphosphate  (cytosol)
   Genes: ECBD_2981

7. Glycyl-tRNA synthetase, EC 6.1.1.14
   ATP + Glycine + tRNA(Gly) => AMP + Glycyl-tRNA(Gly) + Diphosphate  (cytosol)
   Genes: ECBD_0176 and ECBD_0175

8. Histidyl-tRNA synthetase, EC 6.1.1.21
   ATP + L-Histidine + tRNA(His) => AMP + L-Histidyl-tRNA(His) + Diphosphate  (cytosol)
   Genes: ECBD_1172

9. Isoleucyl-tRNA synthetase, EC 6.1.1.5
   ATP + L-Isoleucine + tRNA(Ile) => AMP + L-Isoleucyl-tRNA(Ile) + Diphosphate  (cytosol)
   Genes: ECBD_3590

10. Leucyl-tRNA synthetase, EC 6.1.1.4
   ATP + L-Leucine + tRNA(Leu) => AMP + L-Leucyl-tRNA(Leu) + Diphosphate  (cytosol)
   Genes: ECBD_3009

11. Lysyl-tRNA synthetase, EC 6.1.1.6
   ATP + L-Lysine + tRNA(Lys) => AMP + L-Lysine-tRNA (Lys) + Diphosphate  (cytosol)
   Genes: ECBD_3901 or ECBD_0847

12. Methionyl-tRNA synthetase, EC 6.1.1.10
   ATP + L-Methionine + tRNA(Met) => AMP + L-Methionyl-tRNA (Met) + Diphosphate  (cytosol)
   Genes: ECBD_1544

13. Methionyl-tRNA formyltransferase, EC 2.1.2.9
   10-Formyltetrahydrofolate + L-Methionyl-tRNA (Met) => N-Formylmethionyl-tRNA + H+ + 5,6,7,8-Tetrahydrofolate  (cytosol)
   Genes: ECBD_0464

14. Phenylalanyl-tRNA synthetase, EC 6.1.1.20
   ATP + L-Phenylalanine + tRNA(Phe) => AMP + L-Phenylalanyl-tRNA(Phe) + Diphosphate  (cytosol)
   Genes: ECBD_1932 and ECBD_1931

15. Prolyl-tRNA synthetase, EC 6.1.1.15
   ATP + L-Proline + tRNA(Pro) => AMP + Diphosphate + L-Prolyl-tRNA(Pro)  (cytosol)
   Genes: ECBD_3424

16. Seryl-tRNA synthetase, EC 6.1.1.11
   ATP + L-Serine + tRNA(Ser) => AMP + Diphosphate + L-Seryl-tRNA(Ser)  (cytosol)
   Genes: ECBD_2702

17. Seryl-tRNA synthetase (selenocystein), EC 6.1.1.11
   ATP + L-Serine + tRNA(SeCys) => AMP + Diphosphate + L-Seryl-tRNA(Sec)  (cytosol)
   Genes: ECBD_2702

18. selenocysteine synthase, EC 2.9.1.1
   Selenophosphate + L-Seryl-tRNA(Sec) => H+ + Phosphate + L-Selenocysteinyl-tRNA(Sec)  (cytosol)
   Genes: ECBD_0139

19. Threonyl-tRNA synthetase, EC 6.1.1.3
   ATP + L-Threonine + tRNA(Thr) => AMP + Diphosphate + L-Threonyl-tRNA(Thr)  (cytosol)
   Genes: ECBD_1926

20. Tryptophanyl-tRNA synthetase, EC 6.1.1.2
   ATP + tRNA(Trp) + L-Tryptophan => AMP + Diphosphate + L-Tryptophanyl-tRNA(Trp)  (cytosol)
   Genes: ECBD_0363

21. tyrosyl-tRNA synthetase, EC 6.1.1.1
   ATP + tRNA(Tyr) + L-Tyrosine => AMP + Diphosphate + L-Tyrosyl-tRNA(Tyr)  (cytosol)
   Genes: ECBD_2006

22. Valyl-tRNA synthetase, EC 6.1.1.9
   ATP + tRNA(Val) + L-Valine => AMP + Diphosphate + L-Valyl-tRNA(Val)  (cytosol)
   Genes: ECBD_3778

Genes: ECBD_1028, ECBD_1762, ECBD_2665, ECBD_1772, ECBD_3132, ECBD_0464, ECBD_2981, ECBD_0176, ECBD_0175, ECBD_1172, ECBD_3590, ECBD_3009, ECBD_3901, ECBD_0847, ECBD_1544, ECBD_1932, ECBD_1931, ECBD_3424, ECBD_0139, ECBD_2702, ECBD_1926, ECBD_0363, ECBD_2006, ECBD_3778